Pathway: Peroxisome - Streptococcus pneumoniae CGSP14 (serotype 14)
KEGG pathway spw04146
Organism: Streptococcus pneumoniae CGSP14 (serotype 14) (Prokaryotes > Bacteria > Bacilli > Streptococcus)
Derived from the reference map by orthology, which does not show that the pathway is active here.
Class: Cellular Processes > Transport and catabolism

Peroxisomes are essential organelles that play a key role in redox signalling and lipid homeostasis. They contribute to many crucial metabolic processes such as fatty acid oxidation, biosynthesis of ether lipids and free radical detoxification. The biogenesis of peroxisomes starts with the early peroxins PEX3, PEX16 and PEX19 and proceeds via several steps. The import of membrane proteins into peroxisomes needs PEX19 for recognition, targeting and insertion via docking at PEX3. Matrix proteins in the cytosol are recognized by peroxisomal targeting signals (PTS) and transported to the docking complex at the peroxisomal membrane. Peroxisomes' deficiencies lead to severe and often fatal inherited peroxisomal disorders (PD). PDs are usually classified in two groups. The first group is disorders of peroxisome biogenesis which include Zellweger syndrome, and the second group is single peroxisomal enzyme deficiencies.

Genes:
- mvk (SPCG_0376): mevalonate kinase [K00869; EC 2.7.1.36]
- sodA (SPCG_0715): superoxide dismutase, manganese-dependent [K04564; EC 1.15.1.1]
